# Phosphatidylcholine Biosynthesis PC(20:3(5Z,8Z,11Z)/20:3(8Z,11Z,14Z)) (SMP0087074, PW088093)

Organism: Rattus norvegicus
Category: Metabolite Pathway / Metabolic
Propagated by homology from PW015537

## Description
Phosphatidylcholines (PC) are a class of phospholipids that incorporate a phosphocholine headgroup into a diacylglycerol backbone. They are the most abundant phospholipid in eukaryotic cell membranes and has both structural and signalling roles. In eukaryotes, there exist two phosphatidylcholine biosynthesis pathways: the Kennedy pathway and the methylation pathway. The Kennedy pathway begins with the direct phosphorylation of free choline into phosphocholine followed by conversion into CDP-choline and subsequently phosphatidylcholine. It is the major synthesis route in animals. The methylation pathway involves the 3 successive methylations of phosphatidylethanolamine to form phosphatidylcholine. The first reaction of the Kennedy pathway involves the cytosol-localized enzyme choline/ethanolamine kinase catalyzing the conversion of choline into phosphocholine. Second, choline-phosphate cytidylyltransferase, localized to the endoplasmic reticulum membrane, catalyzes the conversion of phosphocholine to CDP-choline. Last, choline/ethanolaminephosphotransferase catalyzes phosphatidylcholine biosynthesis from CDP-choline. It requires either magnesium or manganese ions as cofactors. A parallel Kennedy pathway forms phosphatidylethanolamine from ethanolamine - the only difference being a different enzyme, ethanolamine-phosphate cytidylyltransferase, catalyzing the second step. Phosphatidylethanolamine is also synthesized from phosphatidylserine in the mitochondrial membrane by phosphatidylserine decarboxylase. Phosphatidylethanolamine funnels into the methylation pathway in which phosphatidylethanolamine N-methyltransferase (PEMT) then catalyzes three sequential N-methylation steps to convert phosphatidylethanolamine to phosphatidylcholine. PEMT uses S-adenosyl-L-methionine as a methyl donor.

## Reactions
1. PS(20:3(5Z,8Z,11Z)/20:3(8Z,11Z,14Z)) => Carbon dioxide + PE(20:3(5Z,8Z,11Z)/20:3(8Z,11Z,14Z)); enzyme: Phosphatidylserine decarboxylase proenzyme, mitochondrial (Pisd)
2. Transport: PE(20:3(5Z,8Z,11Z)/20:3(8Z,11Z,14Z)) [Endoplasmic Reticulum Membrane] => PE(20:3(5Z,8Z,11Z)/20:3(8Z,11Z,14Z)) [Mitochondrial membrane]
3. Transport: PE(20:3(5Z,8Z,11Z)/20:3(8Z,11Z,14Z)) [Mitochondrial Inner Membrane] => PE(20:3(5Z,8Z,11Z)/20:3(8Z,11Z,14Z)) [Mitochondrial membrane]
4. S-Adenosylmethionine + PE(20:3(5Z,8Z,11Z)/20:3(8Z,11Z,14Z)) => S-Adenosylhomocysteine + PE-NMe(20:3(5Z,8Z,11Z)/20:3(8Z,11Z,14Z)); enzyme: Phosphatidylethanolamine N-methyltransferase (Pemt)
5. PE-NMe(20:3(5Z,8Z,11Z)/20:3(8Z,11Z,14Z)) + S-Adenosylmethionine => S-Adenosylhomocysteine + PE-NMe2(20:3(5Z,8Z,11Z)/20:3(8Z,11Z,14Z)); enzyme: Phosphatidylethanolamine N-methyltransferase (Pemt); EC 2.1.1.71
6. PE-NMe2(20:3(5Z,8Z,11Z)/20:3(8Z,11Z,14Z)) + S-Adenosylmethionine => S-Adenosylhomocysteine + PC(20:3(5Z,8Z,11Z)/20:3(8Z,11Z,14Z)); enzyme: Phosphatidylethanolamine N-methyltransferase (Pemt); EC 2.1.1.71
7. Transport: PC(20:3(5Z,8Z,11Z)/20:3(8Z,11Z,14Z)) [Endoplasmic Reticulum Membrane] => PC(20:3(5Z,8Z,11Z)/20:3(8Z,11Z,14Z)) [Mitochondrial membrane]
8. Ethanolamine + Adenosine triphosphate => Adenosine diphosphate + Hydrogen Ion + O-Phosphoethanolamine; enzyme: Choline/ethanolamine kinase (Chka); EC 2.7.1.82
9. Cytidine triphosphate + O-Phosphoethanolamine => CDP-Ethanolamine + Pyrophosphate; enzyme: Ethanolamine-phosphate cytidylyltransferase (Pcyt2); EC 2.7.7.14
10. CDP-Ethanolamine + DG(20:3(5Z,8Z,11Z)/20:3(8Z,11Z,14Z)/0:0) => Cytidine monophosphate + PE(20:3(5Z,8Z,11Z)/20:3(8Z,11Z,14Z)); enzyme: Cholinephosphotransferase 1 (Chpt1)
11. Choline + Adenosine triphosphate => Adenosine diphosphate + Phosphorylcholine; enzyme: Choline/ethanolamine kinase (Chka)
12. Cytidine triphosphate + Phosphorylcholine => CDP-Choline + Pyrophosphate; enzyme: Choline-phosphate cytidylyltransferase (Pcyt1a); EC 2.7.7.15
13. DG(20:3(5Z,8Z,11Z)/20:3(8Z,11Z,14Z)/0:0) + CDP-Choline => Cytidine monophosphate + Hydrogen Ion + PC(20:3(5Z,8Z,11Z)/20:3(8Z,11Z,14Z)); enzyme: Cholinephosphotransferase 1 (Chpt1)

## Proteins
Phosphatidylethanolamine N-methyltransferase (Pemt, Q08388); Phosphatidylserine decarboxylase proenzyme, mitochondrial (Pisd, D3ZAW2); Choline-phosphate cytidylyltransferase A (Pcyt1a, P19836); Ethanolamine-phosphate cytidylyltransferase (Pcyt2, O88637); Choline kinase alpha (Chka, Q01134); Cholinephosphotransferase 1 (Chpt1, Q66H21)

## Metabolites
Adenosine diphosphate; Adenosine triphosphate; CDP-Choline; CDP-Ethanolamine; Carbon dioxide; Choline; Cytidine monophosphate; Cytidine triphosphate; DG(20:3(5Z,8Z,11Z)/20:3(8Z,11Z,14Z)/0:0); Ethanolamine; Hydrogen Ion; O-Phosphoethanolamine; PC(20:3(5Z,8Z,11Z)/20:3(8Z,11Z,14Z)); PE(20:3(5Z,8Z,11Z)/20:3(8Z,11Z,14Z)); PE-NMe(20:3(5Z,8Z,11Z)/20:3(8Z,11Z,14Z)); PE-NMe2(20:3(5Z,8Z,11Z)/20:3(8Z,11Z,14Z)); PS(20:3(5Z,8Z,11Z)/20:3(8Z,11Z,14Z)); Phosphorylcholine; Pyrophosphate; S-Adenosylhomocysteine; S-Adenosylmethionine

## References
PMID 10493918, PMID 15489334, PMID 22673903, PMID 2166941, PMID 8381041